One subsystem of kegg_model (ArnaudBelcour/kegg2bipartitegraph), a genome-scale metabolic model of an organism or community that the file does not name: 8 reactions and 16 genes.

1. D-phosphoglycerate 2,3-phosphomutase
   2-Phospho-D-glycerate => 3-Phospho-D-glycerate  (cytosol)
   Genes: K01834 or K01837 or K15633 or K15634 or K15635

2. ATP:3-phospho-D-glycerate 1-phosphotransferase
   ATP + 3-Phospho-D-glycerate => ADP + 3-Phospho-D-glyceroyl phosphate  (cytosol)
   Genes: K00927

3. D-glyceraldehyde-3-phosphate:NAD+ oxidoreductase (phosphorylating)
   D-Glyceraldehyde 3-phosphate + Orthophosphate + NAD+ => 3-Phospho-D-glyceroyl phosphate + NADH + H+  (cytosol)
   Genes: K00134 or K00150 or K10705

4. D-glyceraldehyde-3-phosphate aldose-ketose-isomerase
   D-Glyceraldehyde 3-phosphate => Glycerone phosphate  (cytosol)
   Genes: K01803

5. D-glyceraldehyde-3-phosphate:ferredoxin oxidoreductase
   D-Glyceraldehyde 3-phosphate + H2O + 2 Oxidized ferredoxin => 3-Phospho-D-glycerate + 2 H+ + 2 Reduced ferredoxin  (cytosol)
   Genes: K11389

6. 2-phospho-D-glycerate hydro-lyase (phosphoenolpyruvate-forming)
   2-Phospho-D-glycerate => Phosphoenolpyruvate + H2O  (cytosol)
   Genes: K01689 or K27394

7. ATP:pyruvate 2-O-phosphotransferase
   ATP + Pyruvate => ADP + Phosphoenolpyruvate  (cytosol)
   Genes: K00873 or K12406

8. D-glyceraldehyde-3-phosphate:NADP+ oxidoreductase (phosphorylating)
   D-Glyceraldehyde 3-phosphate + Orthophosphate + NADP+ => 3-Phospho-D-glyceroyl phosphate + NADPH + H+  (cytosol)
   Genes: K00150 or K05298

Subsystem: Glycolysis, core module involving three-carbon compounds